A KEGG organism pathway
Organism: Riemerella anatipestifer RA-CH-1 (Prokaryotes > Bacteria > Bacteroidota > Riemerella)
Derived from the reference map by orthology, which does not show that the pathway is active here.

[Reaction sequence 1]
(1) UMP <=> UDP. ATP + UMP <=> ADP + UDP (R00158, EC 2.7.4.22). Catalysed by uridylate kinase: B739_2124.
(2) UDP <=> UTP. ATP + UDP <=> ADP + UTP (R00156, EC 2.7.4.6). Catalysed by nucleoside-diphosphate kinase: B739_0154.
(3) UTP => CTP. ATP + UTP + Ammonia <=> ADP + Orthophosphate + CTP (R00571, EC 6.3.4.2). Catalysed by CTP synthase: B739_1101. Alternatively: ATP + UTP + L-Glutamine + H2O <=> ADP + Orthophosphate + CTP + L-Glutamate (R00573, EC 6.3.4.2). Catalysed by CTP synthase: B739_1101.
(4) CTP <=> CDP. ATP + CDP <=> ADP + CTP (R00570, EC 2.7.4.6). Catalysed by nucleoside-diphosphate kinase: B739_0154.

[Reaction sequence 2]
(1) ADP => dADP. dADP + Thioredoxin disulfide + H2O <=> Thioredoxin + ADP (R02017, EC 1.17.4.1). Catalysed by ribonucleoside-diphosphate reductase alpha chain: B739_1056; ribonucleoside-diphosphate reductase beta chain: B739_1055.
(2) dADP => dATP. ATP + dADP <=> ADP + dATP (R01137, EC 2.7.4.6). Catalysed by nucleoside-diphosphate kinase: B739_0154.
(3) New starting compound: GDP => dGDP. dGDP + Thioredoxin disulfide + H2O <=> GDP + Thioredoxin (R02019, EC 1.17.4.1). Catalysed by ribonucleoside-diphosphate reductase alpha chain: B739_1056; ribonucleoside-diphosphate reductase beta chain: B739_1055.
(4) dGDP => dGTP. ATP + dGDP <=> ADP + dGTP (R01857, EC 2.7.4.6). Catalysed by nucleoside-diphosphate kinase: B739_0154.
(5) New starting compound: CDP => dCDP. dCDP + Thioredoxin disulfide + H2O <=> Thioredoxin + CDP (R02024, EC 1.17.4.1). Catalysed by ribonucleoside-diphosphate reductase alpha chain: B739_1056; ribonucleoside-diphosphate reductase beta chain: B739_1055.
(6) dCDP <=> dCTP. ATP + dCDP <=> ADP + dCTP (R02326, EC 2.7.4.6). Catalysed by nucleoside-diphosphate kinase: B739_0154.
(7) New starting compound: UDP => dUDP. dUDP + Thioredoxin disulfide + H2O <=> Thioredoxin + UDP (R02018, EC 1.17.4.1). Catalysed by ribonucleoside-diphosphate reductase alpha chain: B739_1056; ribonucleoside-diphosphate reductase beta chain: B739_1055.
(8) dUDP <=> dUTP. ATP + dUDP <=> ADP + dUTP (R02331, EC 2.7.4.6). Catalysed by nucleoside-diphosphate kinase: B739_0154.

[Reaction sequence 3 (genes listed for only part of it)]
(1) UDP => dUDP. Reaction R02018 (B739_1056, B739_1055), as in step 7 of reaction sequence 2.
(2) dUDP <=> dUTP. Reaction R02331 (B739_0154), as in step 8 of reaction sequence 2.
(3) dUTP => dUMP. Reaction R02100. No gene is listed for this step.
(4) dUMP => dTMP. dUMP + 5,10-Methylenetetrahydrofolate <=> Dihydrofolate + dTMP (R02101, EC 2.1.1.45). Catalysed by thymidylate synthase: B739_1329.
(5) dTMP => dTDP. Reaction R02094. No gene is listed for this step.
(6) dTDP <=> dTTP. ATP + dTDP <=> ADP + dTTP (R02093, EC 2.7.4.6). Catalysed by nucleoside-diphosphate kinase: B739_0154.

[Further reactions]
L-Glutamine => Carbamoyl phosphate. 2 ATP + L-Glutamine + HCO3- + H2O <=> 2 ADP + Orthophosphate + L-Glutamate + Carbamoyl phosphate (R00575, EC 6.3.5.5). Catalysed by carbamoyl-phosphate synthase large subunit: B739_1571; carbamoyl-phosphate synthase small subunit: B739_1569.
Carbamoyl phosphate => N-Carbamoyl-L-aspartate. Carbamoyl phosphate + L-Aspartate <=> Orthophosphate + N-Carbamoyl-L-aspartate (R01397, EC 2.1.3.2). Catalysed by aspartate carbamoyltransferase catalytic subunit: B739_1568.
N-Carbamoyl-L-aspartate <=> (S)-Dihydroorotate. (S)-Dihydroorotate + H2O <=> N-Carbamoyl-L-aspartate (R01993, EC 3.5.2.3). Catalysed by dihydroorotase: B739_1007.
(S)-Dihydroorotate <=> Orotate. (S)-Dihydroorotate + Quinone <=> Orotate + Hydroquinone (R01868, EC 1.3.5.2). Catalysed by dihydroorotate dehydrogenase: B739_0364.
Orotate + 5-Phospho-alpha-D-ribose 1-diphosphate <=> Orotidine 5'-phosphate. Orotidine 5'-phosphate + Diphosphate <=> Orotate + 5-Phospho-alpha-D-ribose 1-diphosphate (R01870, EC 2.4.2.10). Catalysed by uridine monophosphate synthetase: B739_1900.
Orotidine 5'-phosphate => UMP. Orotidine 5'-phosphate <=> UMP + CO2 (R00965, EC 4.1.1.23). Catalysed by uridine monophosphate synthetase: B739_1900.
Uracil => UMP. UMP + Diphosphate <=> Uracil + 5-Phospho-alpha-D-ribose 1-diphosphate (R00966, EC 2.4.2.9). Catalysed by uracil phosphoribosyltransferase: B739_0346.
UMP => Uridine. UMP + H2O <=> Uridine + Orthophosphate (R00963, EC 3.1.3.5). Catalysed by 5'-nucleotidase: B739_1595; 5'/3'-nucleotidase: B739_0702; 5'-nucleotidase / UDP-sugar diphosphatase: B739_1594.
Uridine => UMP. ATP + Uridine <=> ADP + UMP (R00964, EC 2.7.1.48). Catalysed by uridine kinase: B739_1828.
Uridine => UMP. UTP + Uridine <=> UDP + UMP (R00967). Catalysed by uridine kinase: B739_1828.
Uridine => UMP. GTP + Uridine <=> GDP + UMP (R00968, EC 2.7.1.48). Catalysed by uridine kinase: B739_1828.
Uridine => UMP. ITP + Uridine <=> IDP + UMP (R00970). Catalysed by uridine kinase: B739_1828.
Uridine <=> Uracil. Uridine + Orthophosphate <=> Uracil + alpha-D-Ribose 1-phosphate (R01876, EC 2.4.2.3). Catalysed by uridine phosphorylase: B739_1870.
Uridine => UMP. dGTP + Uridine <=> dGDP + UMP (R01880). Catalysed by uridine kinase: B739_1828.
Uridine => UMP. dTTP + Uridine <=> dTDP + UMP (R02097). Catalysed by uridine kinase: B739_1828.
Uridine => UMP. dCTP + Uridine <=> dCDP + UMP (R02327). Catalysed by uridine kinase: B739_1828.
Uridine => UMP. dUTP + Uridine <=> dUDP + UMP (R02332). Catalysed by uridine kinase: B739_1828.
dUMP => Deoxyuridine. dUMP + H2O <=> Deoxyuridine + Orthophosphate (R02102, EC 3.1.3.5). Catalysed by 5'-nucleotidase: B739_1595; 5'/3'-nucleotidase: B739_0702; 5'-nucleotidase / UDP-sugar diphosphatase: B739_1594.
Deoxyuridine => dUMP. ATP + Deoxyuridine <=> ADP + dUMP (R02099, EC 2.7.1.21). Catalysed by thymidine kinase: B739_0720.
Deoxyuridine <=> Uracil. Deoxyuridine + Orthophosphate <=> Uracil + 2-Deoxy-D-ribose 1-phosphate (R02484, EC 2.4.2.3). Catalysed by uridine phosphorylase: B739_1870.
dTMP => Thymidine. dTMP + H2O <=> Thymidine + Orthophosphate (R01569, EC 3.1.3.5). Catalysed by 5'-nucleotidase: B739_1595; 5'/3'-nucleotidase: B739_0702; 5'-nucleotidase / UDP-sugar diphosphatase: B739_1594.
Thymidine => dTMP. ATP + Thymidine <=> ADP + dTMP (R01567, EC 2.7.1.21). Catalysed by thymidine kinase: B739_0720.
dTTP => dTMP. dTTP + H2O <=> dTMP + Diphosphate (R11323, EC 3.6.1.-). Catalysed by nucleoside triphosphate pyrophosphatase: B739_0963.
UTP => UMP. UTP + H2O <=> UMP + Diphosphate (R00662, EC 3.6.1.-). Catalysed by nucleoside triphosphate pyrophosphatase: B739_0963.
CTP => CMP. CTP + H2O <=> CMP + Diphosphate (R00515, EC 3.6.1.-). Catalysed by nucleoside triphosphate pyrophosphatase: B739_0963.
Cytidine => CMP. ATP + Cytidine <=> ADP + CMP (R00513, EC 2.7.1.48). Catalysed by uridine kinase: B739_1828.
CMP => Cytidine. CMP + H2O <=> Cytidine + Orthophosphate (R00511, EC 3.1.3.5). Catalysed by 5'-nucleotidase: B739_1595; 5'/3'-nucleotidase: B739_0702; 5'-nucleotidase / UDP-sugar diphosphatase: B739_1594.
Cytidine => CMP. UTP + Cytidine <=> UDP + CMP (R00516). Catalysed by uridine kinase: B739_1828.
CMP <=> CDP. ATP + CMP <=> ADP + CDP (R00512, EC 2.7.4.25). Catalysed by CMP/dCMP kinase: B739_1487.
dCMP => dUMP. dCMP + H2O <=> dUMP + Ammonia (R01663, EC 3.5.4.12). Catalysed by dCMP deaminase: B739_0453.
dCMP => Deoxycytidine. dCMP + H2O <=> Deoxycytidine + Orthophosphate (R01664, EC 3.1.3.5). Catalysed by 5'-nucleotidase: B739_1595; 5'/3'-nucleotidase: B739_0702; 5'-nucleotidase / UDP-sugar diphosphatase: B739_1594.
Deoxycytidine => dCMP. ATP + Deoxycytidine <=> ADP + dCMP (R01666, EC 2.7.1.74). Catalysed by deoxyadenosine/deoxycytidine kinase: B739_1939.
dCMP <=> dCDP. ATP + dCMP <=> ADP + dCDP (R01665, EC 2.7.4.25). Catalysed by CMP/dCMP kinase: B739_1487.
2'-Deoxy-5-hydroxymethylcytidine-5'-diphosphate => 2'-Deoxy-5-hydroxymethylcytidine-5'-triphosphate. 2'-Deoxy-5-hydroxymethylcytidine-5'-diphosphate + ATP <=> 2'-Deoxy-5-hydroxymethylcytidine-5'-triphosphate + ADP (R00139, EC 2.7.4.6). Catalysed by nucleoside-diphosphate kinase: B739_0154.
Deoxycytidine => Deoxyuridine. Deoxycytidine + H2O <=> Deoxyuridine + Ammonia (R02485, EC 3.5.4.5). Catalysed by cytidine deaminase: B739_1738.
Cytidine => CMP. GTP + Cytidine <=> GDP + CMP (R00517, EC 2.7.1.48). Catalysed by uridine kinase: B739_1828.
Cytidine => CMP. dATP + Cytidine <=> dADP + CMP (R01548). Catalysed by uridine kinase: B739_1828.
Cytidine => Uridine. Cytidine + H2O <=> Uridine + Ammonia (R01878, EC 3.5.4.5). Catalysed by cytidine deaminase: B739_1738.
Cytidine => CMP. dGTP + Cytidine <=> dGDP + CMP (R02091). Catalysed by uridine kinase: B739_1828.
Cytidine => CMP. dCTP + Cytidine <=> dCDP + CMP (R02371). Catalysed by uridine kinase: B739_1828.
Cytidine => CMP. dUTP + Cytidine <=> dUDP + CMP (R02372). Catalysed by uridine kinase: B739_1828.
3'-UMP => Uridine. 3'-UMP + H2O <=> Uridine + Orthophosphate (R01877, EC 3.1.3.6). Catalysed by 5'/3'-nucleotidase: B739_0702.
3'-CMP => Cytidine. 3'-CMP + H2O <=> Cytidine + Orthophosphate (R02370, EC 3.1.3.6). Catalysed by 5'/3'-nucleotidase: B739_0702.

This pathway is Pyrimidine metabolism - Riemerella anatipestifer RA-CH-1.
KEGG pathway rag00240
Class: Metabolism > Nucleotide metabolism

[Modules complete in this genome]
Pyrimidine ribonucleotide biosynthesis, UMP => UDP/UTP,CDP/CTP (M00052)
Deoxyribonucleotide biosynthesis, ADP/GDP/CDP/UDP => dATP/dGTP/dCTP/dUTP (M00053)
